Biotin metabolism in Yersinia frederiksenii ATCC 33641
Subsystem of AGORA 1.03 Yersinia frederiksenii ATCC 33641, a genome-scale metabolic model of Yersinia frederiksenii ATCC 33641. It holds 19 reactions and 13 genes.

- L-alanine + proton + Pimeloyl-CoA <-> 8-Amino-7-oxononanoate + carbon dioxide + Coenzyme A in the cytosol. 8-amino-7-oxononanoate synthase (EC 2.3.1.47), encoded by g.1009.peg.1969.
- 8-Amino-7-oxononanoate + S-Adenosyl-L-methionine <-> S-Adenosyl-4-methylthio-2-oxobutanoate + 7,8-Diaminononanoate in the cytosol. adenosylmethionine-8-amino-7-oxononanoate transaminase (EC 2.6.1.62), encoded by 349966.3.peg.2433.
- ATP + carbon dioxide + 7,8-Diaminononanoate -> ADP + Dethiobiotin + 3 proton + hydrogenphosphate in the cytosol. dethiobiotin synthase (EC 6.3.3.3), encoded by 349966.3.peg.2429 or 349966.3.peg.3111.
- S-Adenosyl-L-methionine + Dethiobiotin + Sulfur -> Biotin + 5-Deoxyadenosine + proton + L-methionine in the cytosol. Biotin synthase (EC 2.8.1.6), encoded by 349966.3.peg.2432.
- L-alanine + proton + Pimeloyl-ACP <-> 8-Amino-7-oxononanoate + acyl carrier protein + carbon dioxide in the cytosol. 8-amino-7-oxononanoate synthase (pimeloyl-ACP) (EC 2.3.1.47), encoded by 349966.3.peg.2431.
- Biotinyl-5-AMP + Diphosphate -> ATP + Biotin + proton in the cytosol. biotin-[acetyl-CoA-carboxylase] ligase, irreversible, encoded by g.1009.peg.3032.
- d-biotin d-sulfoxide + proton + Nicotinamide adenine dinucleotide - reduced -> Biotin + Water + Nicotinamide adenine dinucleotide in the cytosol. Biotin sulfoxide reductase, encoded by g.1009.peg.945.
- d-biotin d-sulfoxide + proton + Nicotinamide adenine dinucleotide phosphate - reduced -> Biotin + Water + Nicotinamide adenine dinucleotide phosphate in the cytosol. Biotin sulfoxide reductase (EC 1.-.-.-), encoded by g.1009.peg.945.
- Holocarboxylase (biotin covalent bound to Lys residue of apoC) + ATP + Bicarbonate -> ADP + Carboxybiotin-carboxyl-carrier protein + proton + hydrogenphosphate in the cytosol. biotin-carboxyl-carrier-protein:carbon-dioxide ligase (ADP-forming), encoded by g.1009.peg.2111 and g.1009.peg.3032 and g.1009.peg.2184 and g.1009.peg.3032.
- Biocytin + Water -> Biotin + L-lysinium(1+) in the cytosol. Biotinidase (Biotin) (EC 3.5.1.12), encoded by g.1009.peg.2378.
- proton + Malonyl-[acyl-carrier protein] + Malonyl-CoA methyl ester -> 3-ketoglutaryl-ACP methyl ester + carbon dioxide + Coenzyme A in the cytosol. Malonyl-CoA condensation catalyzed by FabH, encoded by 349966.3.peg.2430.
- 3-ketoglutaryl-ACP methyl ester + proton + Nicotinamide adenine dinucleotide phosphate - reduced -> 3-hydroxyglutaryl-ACP methyl ester + Nicotinamide adenine dinucleotide phosphate in the cytosol. 3-ketoacyl-ACP-reductase (FabG), encoded by 349966.3.peg.2430.
- 3-hydroxyglutaryl-ACP methyl ester -> Enoylglutaryl-ACP methyl ester + Water in the cytosol. 3-hydroxyacyl-ACP-dehydratase (FabZ), encoded by 349966.3.peg.2430.
- Enoylglutaryl-ACP methyl ester + proton + Nicotinamide adenine dinucleotide phosphate - reduced -> Glutaryl-ACP methyl ester + Nicotinamide adenine dinucleotide phosphate in the cytosol. Enoyl-ACP-reductase (FabI), encoded by 349966.3.peg.2430.
- Glutaryl-ACP methyl ester + proton + Malonyl-[acyl-carrier protein] -> 3-ketopimeloyl-ACP methyl ester + acyl carrier protein + carbon dioxide in the cytosol. Glutaryl-ACP condensation catalyzed by FabB or FabF, encoded by 349966.3.peg.2430.
- 3-ketopimeloyl-ACP methyl ester + proton + Nicotinamide adenine dinucleotide phosphate - reduced -> 3-hydroxypimeloyl-ACP methyl ester + Nicotinamide adenine dinucleotide phosphate in the cytosol. 3-ketoacyl-ACP-reductase (FabG), encoded by 349966.3.peg.2430.
- 3-hydroxypimeloyl-ACP methyl ester -> Enoylpimeloyl-ACP methyl ester + Water in the cytosol. 3-hydroxyacyl-ACP-dehydratase (FabZ), encoded by 349966.3.peg.2430.
- Enoylpimeloyl-ACP methyl ester + proton + Nicotinamide adenine dinucleotide phosphate - reduced -> Nicotinamide adenine dinucleotide phosphate + Pimeloyl-ACP methyl ester in the cytosol. Enoyl-ACP-reductase (FabI), encoded by 349966.3.peg.2430.
- Water + Pimeloyl-ACP methyl ester -> proton + methanol + Pimeloyl-ACP in the cytosol. Cleavage of ester from pimeloyl-ACP methyl ester (BioH), encoded by 349966.3.peg.1161.

Genes: 349966.3.peg.2430, 349966.3.peg.2433, g.1009.peg.1969, 349966.3.peg.2431, g.1009.peg.3032, g.1009.peg.945, g.1009.peg.2111, g.1009.peg.2184, g.1009.peg.2378, 349966.3.peg.2432, 349966.3.peg.2429, 349966.3.peg.3111, 349966.3.peg.1161